A KEGG organism pathway
Organism: Pseudomonas syringae pv. tagetis (Prokaryotes > Bacteria > other Gammaproteobacteria > Pseudomonas) (part 5 of 8)
Projected from a reference pathway through KEGG orthologs, so not all of it need apply to this organism.

Reaction sequence 76
7) 4-Amino-2-methyl-5-(phosphooxymethyl)pyrimidine <=> 4-Amino-5-hydroxymethyl-2-methylpyrimidine diphosphate. ATP + 4-Amino-2-methyl-5-(phosphooxymethyl)pyrimidine <=> ADP + 4-Amino-5-hydroxymethyl-2-methylpyrimidine diphosphate (R04509, EC 2.7.4.7). Catalysed by hydroxymethylpyrimidine/phosphomethylpyrimidine kinase: MME58_22265.
8) 4-Amino-5-hydroxymethyl-2-methylpyrimidine diphosphate + 2-(2-Carboxy-4-methylthiazol-5-yl)ethyl phosphate <=> Thiamin monophosphate. 4-Amino-5-hydroxymethyl-2-methylpyrimidine diphosphate + 2-(2-Carboxy-4-methylthiazol-5-yl)ethyl phosphate <=> Thiamin monophosphate + Diphosphate + CO2 (R10712, EC 2.5.1.3). Catalysed by thiamine-phosphate pyrophosphorylase: thiE (MME58_22270).
9) Thiamin monophosphate <=> Thiamin diphosphate. ATP + Thiamin monophosphate <=> ADP + Thiamin diphosphate (R00617, EC 2.7.4.16). Catalysed by thiamine-monophosphate kinase: thiL (MME58_22875).

Reaction sequence 77
1) L-Glutamine <=> Carbamoyl phosphate. 2 ATP + L-Glutamine + HCO3- + H2O <=> 2 ADP + Orthophosphate + L-Glutamate + Carbamoyl phosphate (R00575, EC 6.3.5.5). Catalysed by carbamoyl-phosphate synthase large subunit: carB (MME58_21425); carbamoyl-phosphate synthase small subunit: carA (MME58_21430).
2) Carbamoyl phosphate <=> N-Carbamoyl-L-aspartate. Carbamoyl phosphate + L-Aspartate <=> Orthophosphate + N-Carbamoyl-L-aspartate (R01397, EC 2.1.3.2). Catalysed by aspartate carbamoyltransferase catalytic subunit: MME58_02050.
3) N-Carbamoyl-L-aspartate <=> (S)-Dihydroorotate. (S)-Dihydroorotate + H2O <=> N-Carbamoyl-L-aspartate (R01993, EC 3.5.2.3). Catalysed by dihydroorotase: MME58_02045, pyrC (MME58_19945).
4) (S)-Dihydroorotate <=> Orotate. (S)-Dihydroorotate + Quinone <=> Orotate + Hydroquinone (R01868, EC 1.3.5.2). Catalysed by dihydroorotate dehydrogenase: MME58_10795.
5) Orotate + 5-Phospho-alpha-D-ribose 1-diphosphate <=> Orotidine 5'-phosphate. Orotidine 5'-phosphate + Diphosphate <=> Orotate + 5-Phospho-alpha-D-ribose 1-diphosphate (R01870, EC 2.4.2.10). Catalysed by orotate phosphoribosyltransferase: pyrE (MME58_00735).
6) Orotidine 5'-phosphate <=> UMP. Orotidine 5'-phosphate <=> UMP + CO2 (R00965, EC 4.1.1.23). Catalysed by orotidine-5'-phosphate decarboxylase: pyrF (MME58_09370).

Reaction sequence 78 (genes listed for only part of it)
1) L-Leucine <=> 4-Methyl-2-oxopentanoate. L-Leucine + 2-Oxoglutarate <=> 4-Methyl-2-oxopentanoate + L-Glutamate (R01090, EC 2.6.1.42). Catalysed by branched-chain amino acid aminotransferase: MME58_05700.
2) 4-Methyl-2-oxopentanoate + Enzyme N6-(lipoyl)lysine => [Dihydrolipoyllysine-residue (2-methylpropanoyl)transferase] S-(3-methylbutanoyl)dihydrolipoyllysine. Reaction R07601 then R07602. No gene is listed for this step.
3) [Dihydrolipoyllysine-residue (2-methylpropanoyl)transferase] S-(3-methylbutanoyl)dihydrolipoyllysine <=> 3-Methylbutanoyl-CoA + Enzyme N6-(dihydrolipoyl)lysine. Reaction R04097. No gene is listed for this step.
4) Enzyme N6-(dihydrolipoyl)lysine <=> Enzyme N6-(lipoyl)lysine. Reaction R07618 (lpdA), as in step 6 of reaction sequence 3.
5) From the product of step 3: 3-Methylbutanoyl-CoA <=> 3-Methylcrotonyl-CoA. 3-Methylbutanoyl-CoA + FAD <=> 3-Methylcrotonyl-CoA + FADH2 (R04095, EC 1.3.8.4, 1.3.8.7). Catalysed by acyl-CoA dehydrogenase: MME58_13080; isovaleryl-CoA dehydrogenase: MME58_13055.
6) 3-Methylcrotonyl-CoA <=> 3-Methylglutaconyl-CoA. ATP + 3-Methylcrotonyl-CoA + HCO3- <=> ADP + Orthophosphate + 3-Methylglutaconyl-CoA (R04138, EC 6.4.1.4). Catalysed by 3-methylcrotonyl-CoA carboxylase alpha subunit: MME58_13040; 3-methylcrotonyl-CoA carboxylase beta subunit: MME58_13050.
7) 3-Methylglutaconyl-CoA <=> (S)-3-Hydroxy-3-methylglutaryl-CoA. (S)-3-Hydroxy-3-methylglutaryl-CoA <=> 3-Methylglutaconyl-CoA + H2O (R02085, EC 4.2.1.18). Catalysed by methylglutaconyl-CoA hydratase: MME58_13045.
8) (S)-3-Hydroxy-3-methylglutaryl-CoA <=> Acetoacetate. (S)-3-Hydroxy-3-methylglutaryl-CoA <=> Acetyl-CoA + Acetoacetate (R01360, EC 4.1.3.4). Catalysed by hydroxymethylglutaryl-CoA lyase: MME58_13065.

Reaction sequence 79 (genes listed for only part of it)
1) Acetyl-CoA + Oxaloacetate <=> Citrate. Reaction R00351 (gltA, prpC), as in step 1 of reaction sequence 3.
2) Citrate <=> cis-Aconitate. Reaction R01325 (acnA, acnB), as in step 2 of reaction sequence 3.
3) cis-Aconitate <=> Isocitrate. Reaction R01900 (acnA, acnB), as in step 2 of reaction sequence 3.
4) Isocitrate <=> Glyoxylate. Isocitrate <=> Succinate + Glyoxylate (R00479, EC 4.1.3.1). Catalysed by isocitrate/methylisocitrate lyase: aceA.
5) Acetyl-CoA + Glyoxylate <=> (S)-Malate. (S)-Malate + CoA <=> Acetyl-CoA + H2O + Glyoxylate (R00472, EC 2.3.3.9). Catalysed by malate synthase: MME58_24015.
6) (S)-Malate <=> Oxaloacetate. Reaction R00342. No gene is listed for this step.

Reaction sequence 80 (genes listed for only part of it)
1) Xanthine <=> Urate. Reaction R02103 (MME58_12580, MME58_13750, MME58_22035, MME58_12575, MME58_13755, MME58_22040, xdhA, xdhB, MME58_12570, paoA, MME58_22045), as in step 7 of reaction sequence 31.
2) Urate <=> 5-Hydroxyisourate. Reaction R02106 or R09514. No gene is listed for this step.
3) 5-Hydroxyisourate <=> 5-Hydroxy-2-oxo-4-ureido-2,5-dihydro-1H-imidazole-5-carboxylate. 5-Hydroxyisourate + H2O <=> 5-Hydroxy-2-oxo-4-ureido-2,5-dihydro-1H-imidazole-5-carboxylate (R06601, EC 3.5.2.17). Catalysed by 5-hydroxyisourate hydrolase: uraH (MME58_09230).
4) 5-Hydroxy-2-oxo-4-ureido-2,5-dihydro-1H-imidazole-5-carboxylate <=> (S)-Allantoin. 5-Hydroxy-2-oxo-4-ureido-2,5-dihydro-1H-imidazole-5-carboxylate <=> (S)-Allantoin + CO2 (R06604, EC 4.1.1.97). Catalysed by 2-oxo-4-hydroxy-4-carboxy-5-ureidoimidazoline decarboxylase: uraD (MME58_09220).
5) (S)-Allantoin <=> Allantoate. (S)-Allantoin + H2O <=> Allantoate (R02425, EC 3.5.2.5). Catalysed by allantoinase: puuE (MME58_09225).
6) Allantoate <=> Urea. Allantoate + H2O <=> (S)-Ureidoglycolate + Urea (R02422, EC 3.5.3.4). Catalysed by allantoicase: alc (MME58_09215).

Reaction sequence 81 (genes listed for only part of it)
1) D-Glucose 1-phosphate <=> ADP-glucose. Reaction R00948. No gene is listed for this step.
2) ADP-glucose <=> Amylose. ADP-glucose + Amylose <=> ADP + Amylose (R02421, EC 2.4.1.21). Catalysed by starch synthase: glgA (MME58_15245).
3) Amylose <=> Starch (R02110, EC 2.4.1.18). Catalysed by 1,4-alpha-glucan branching enzyme: glgB (MME58_13165).
4) Starch <=> Maltodextrin. Starch + n H2O <=> (n+1) Maltodextrin (R11261, EC 3.2.1.68). Catalysed by isoamylase: glgX (MME58_15270).
5) Maltodextrin <=> 1-alpha-D-[(1->4)-alpha-D-Glucosyl](n-1)-alpha-D-glucopyranoside (R01824, EC 5.4.99.15). Catalysed by (1->4)-alpha-D-glucan 1-alpha-D-glucosylmutase: MME58_15260.
6) 1-alpha-D-[(1->4)-alpha-D-Glucosyl](n-1)-alpha-D-glucopyranoside <=> alpha,alpha-Trehalose. 1-alpha-D-[(1->4)-alpha-D-Glucosyl](n-1)-alpha-D-glucopyranoside + H2O <=> alpha,alpha-Trehalose + Maltodextrin (R11256, EC 3.2.1.141). Catalysed by maltooligosyltrehalose trehalohydrolase: treZ (MME58_15250).

Reaction sequence 82 (genes listed for only part of it)
1) Sedoheptulose 7-phosphate <=> D-glycero-beta-D-manno-Heptose 7-phosphate (R05645, EC 5.3.1.28). Catalysed by D-sedoheptulose 7-phosphate isomerase: MME58_21035.
2) D-glycero-beta-D-manno-Heptose 7-phosphate <=> D-glycero-beta-D-manno-Heptose 1,7-bisphosphate. ATP + D-glycero-beta-D-manno-Heptose 7-phosphate <=> ADP + D-glycero-beta-D-manno-Heptose 1,7-bisphosphate (R05646, EC 2.7.1.167). Catalysed by D-beta-D-heptose 7-phosphate kinase / D-beta-D-heptose 1-phosphate adenosyltransferase: hldE (MME58_02320).
3) D-glycero-beta-D-manno-Heptose 1,7-bisphosphate <=> D-glycero-beta-D-manno-Heptose 1-phosphate. D-glycero-beta-D-manno-Heptose 1,7-bisphosphate + H2O <=> D-glycero-beta-D-manno-Heptose 1-phosphate + Orthophosphate (R05647, EC 3.1.3.82). Catalysed by D-glycero-D-manno-heptose 1,7-bisphosphate phosphatase: gmhB (MME58_26455).
4) D-glycero-beta-D-manno-Heptose 1-phosphate <=> ADP-D-glycero-beta-D-manno-heptose. ATP + D-glycero-beta-D-manno-Heptose 1-phosphate <=> Diphosphate + ADP-D-glycero-beta-D-manno-heptose (R05644, EC 2.7.7.70). Catalysed by D-beta-D-heptose 7-phosphate kinase / D-beta-D-heptose 1-phosphate adenosyltransferase: hldE.
5) ADP-D-glycero-beta-D-manno-heptose <=> ADP-L-glycero-beta-D-manno-heptose. Reaction R05176. No gene is listed for this step.

Reaction sequence 83 (genes listed for only part of it)
1) L-Valine <=> 3-Methyl-2-oxobutanoic acid. Reaction R01214 (MME58_05700), as in step 5 of reaction sequence 7.
2) 3-Methyl-2-oxobutanoic acid <=> 2-Dehydropantoate. 5,10-Methylenetetrahydrofolate + 3-Methyl-2-oxobutanoic acid + H2O <=> Tetrahydrofolate + 2-Dehydropantoate (R01226, EC 2.1.2.11). Catalysed by 3-methyl-2-oxobutanoate hydroxymethyltransferase: panB (MME58_03940).
3) 2-Dehydropantoate <=> (R)-Pantoate. (R)-Pantoate + NADP+ <=> 2-Dehydropantoate + NADPH + H+ (R02472, EC 1.1.1.169). Catalysed by 2-dehydropantoate 2-reductase: MME58_10635, MME58_20895.
4) New starting compound: L-Aspartate <=> beta-Alanine. Reaction R00489. No gene is listed for this step.
5) (R)-Pantoate + beta-Alanine <=> Pantothenate. ATP + (R)-Pantoate + beta-Alanine <=> AMP + Diphosphate + Pantothenate (R02473, EC 6.3.2.1). Catalysed by pantoate--beta-alanine ligase: panC (MME58_03935).

Reaction sequence 84 (genes listed for only part of it)
1) Uracil <=> (Z)-3-Ureidoacrylate peracid. Uracil + Reduced FMN + Oxygen <=> (Z)-3-Ureidoacrylate peracid + FMN (R09936, EC 1.14.99.46). Catalysed by pyrimidine oxygenase: rutA (MME58_04935); flavin reductase: rutF (MME58_04915).
2) (Z)-3-Ureidoacrylate peracid <=> (Z)-3-Peroxyaminoacrylate. (Z)-3-Ureidoacrylate peracid + H2O <=> (Z)-3-Peroxyaminoacrylate + Carbamate (R09947, EC 3.5.1.110). Catalysed by ureidoacrylate peracid hydrolase: rutB (MME58_04930).
3) (Z)-3-Peroxyaminoacrylate <=> Aminoacrylate (R09982). Catalysed by aminoacrylate peracid reductase: rutC (MME58_04925).
4) Aminoacrylate <=> 3-Oxopropanoate. Aminoacrylate + H2O <=> 3-Oxopropanoate + Ammonia (R09983, EC 3.5.1.-). Catalysed by aminoacrylate hydrolase: rutD (MME58_04920).
5) 3-Oxopropanoate <=> 3-Hydroxypropanoate. Reaction R09289. No gene is listed for this step.

Reaction sequence 85 (genes listed for only part of it)
1) D-Glucose 1-phosphate <=> CDP-glucose. CTP + D-Glucose 1-phosphate <=> Diphosphate + CDP-glucose (R00956, EC 2.7.7.33). Catalysed by glucose-1-phosphate cytidylyltransferase: rfbF (MME58_04535).
2) CDP-glucose <=> CDP-4-dehydro-6-deoxy-D-glucose. CDP-glucose <=> CDP-4-dehydro-6-deoxy-D-glucose + H2O (R02426, EC 4.2.1.45). Catalysed by CDP-glucose 4,6-dehydratase: rfbG (MME58_04520).
3) CDP-4-dehydro-6-deoxy-D-glucose <=> CDP-4-dehydro-3,6-dideoxy-D-glucose. CDP-4-dehydro-3,6-dideoxy-D-glucose + NAD+ + H2O <=> CDP-4-dehydro-6-deoxy-D-glucose + NADH + H+ (R03391, EC 1.17.1.1). Catalysed by CDP-4-dehydro-6-deoxyglucose reductase, E3: MME58_01160. Alternatively: CDP-4-dehydro-3,6-dideoxy-D-glucose + NADP+ + H2O <=> CDP-4-dehydro-6-deoxy-D-glucose + NADPH + H+ (R03392, EC 1.17.1.1). Catalysed by CDP-4-dehydro-6-deoxyglucose reductase, E3: MME58_01160.
4) CDP-4-dehydro-3,6-dideoxy-D-glucose <=> CDP-abequose. Reaction R08711. No gene is listed for this step.

Reaction sequence 86 (genes listed for only part of it)
1) L-Glutamate <=> 4-Aminobutanoate. Reaction R00261. No gene is listed for this step.
2) 4-Aminobutanoate <=> Succinate semialdehyde. 4-Aminobutanoate + 2-Oxoglutarate <=> Succinate semialdehyde + L-Glutamate (R01648, EC 2.6.1.19). Catalysed by 4-aminobutyrate aminotransferase / (S)-3-amino-2-methylpropionate transaminase / 5-aminovalerate transaminase: gabT; 5-aminovalerate/4-aminobutyrate aminotransferase: gabT.
3) Succinate semialdehyde <=> Succinate. Succinate semialdehyde + NAD+ + H2O <=> Succinate + NADH + H+ (R00713, EC 1.2.1.16, 1.2.1.24). Catalysed by succinate-semialdehyde dehydrogenase / glutarate-semialdehyde dehydrogenase: gabD, MME58_00385, MME58_12700; succinate-semialdehyde dehydrogenase: MME58_12600. Alternatively: Succinate semialdehyde + NADP+ + H2O <=> Succinate + NADPH + H+ (R00714, EC 1.2.1.16, 1.2.1.79). Catalysed by succinate-semialdehyde dehydrogenase / glutarate-semialdehyde dehydrogenase: gabD, MME58_00385, MME58_12700; succinate-semialdehyde dehydrogenase: MME58_12600.

Reaction sequence 87
1) Dimethylallyl diphosphate + Isopentenyl diphosphate <=> Geranyl diphosphate. Dimethylallyl diphosphate + Isopentenyl diphosphate <=> Diphosphate + Geranyl diphosphate (R01658, EC 2.5.1.1). Catalysed by geranylgeranyl diphosphate synthase, type II: MME58_02665.
2) Geranyl diphosphate + Isopentenyl diphosphate <=> trans,trans-Farnesyl diphosphate. Geranyl diphosphate + Isopentenyl diphosphate <=> Diphosphate + trans,trans-Farnesyl diphosphate (R02003, EC 2.5.1.10). Catalysed by geranylgeranyl diphosphate synthase, type II: MME58_02665.
3) trans,trans-Farnesyl diphosphate + Isopentenyl diphosphate <=> Geranylgeranyl diphosphate. trans,trans-Farnesyl diphosphate + Isopentenyl diphosphate <=> Diphosphate + Geranylgeranyl diphosphate (R02061, EC 2.5.1.29). Catalysed by geranylgeranyl diphosphate synthase, type II: MME58_02665.

Reaction sequence 88 (genes listed for only part of it)
1) L-Methionine <=> S-Adenosyl-L-methionine. Reaction R00177 (metK), as in step 1 of reaction sequence 15.
2) S-Adenosyl-L-methionine <=> S-Adenosyl-L-homocysteine. Reaction R04858. No gene is listed for this step.
3) S-Adenosyl-L-homocysteine <=> L-Homocysteine. S-Adenosyl-L-homocysteine + H2O <=> Adenosine + L-Homocysteine (R00192, EC 3.13.2.1). Catalysed by adenosylhomocysteinase: ahcY (MME58_01935).
4) L-Serine + L-Homocysteine <=> L-Cystathionine. L-Serine + L-Homocysteine <=> L-Cystathionine + H2O (R01290, EC 4.2.1.22). Catalysed by cystathionine beta-synthase: MME58_23755.

Reaction sequence 89 (genes listed for only part of it)
1) Tetrahydrofolate <=> 5,10-Methylenetetrahydrofolate. Reaction R00945 (MME58_21965, MME58_24100), as in step 4 of reaction sequence 24.
2) 5,10-Methylenetetrahydrofolate <=> 5,10-Methenyltetrahydrofolate. 5,10-Methylenetetrahydrofolate + NADP+ <=> 5,10-Methenyltetrahydrofolate + NADPH (R01220, EC 1.5.1.5). Catalysed by methylenetetrahydrofolate dehydrogenase (NADP+) / methenyltetrahydrofolate cyclohydrolase: folD (MME58_08480), folD (MME58_11655).
3) 5,10-Methenyltetrahydrofolate <=> 10-Formyltetrahydrofolate. 5,10-Methenyltetrahydrofolate + H2O <=> 10-Formyltetrahydrofolate + H+ (R01655, EC 3.5.4.9). Catalysed by methylenetetrahydrofolate dehydrogenase (NADP+) / methenyltetrahydrofolate cyclohydrolase: folD.
4) 10-Formyltetrahydrofolate <=> Tetrahydrofolate. Reaction R00943. No gene is listed for this step.

Reaction sequence 90 (genes listed for only part of it)
1) Pyruvate <=> (R)-2-Methylmalate. Reaction R07399. No gene is listed for this step.
2) (R)-2-Methylmalate <=> 2-Methylmaleate. (R)-2-Methylmalate <=> 2-Methylmaleate + H2O (R03896, EC 4.2.1.35). Catalysed by 3-isopropylmalate/(R)-2-methylmalate dehydratase large subunit: leuC; 3-isopropylmalate/(R)-2-methylmalate dehydratase small subunit: leuD.
3) 2-Methylmaleate <=> D-erythro-3-Methylmalate. 2-Methylmaleate + H2O <=> D-erythro-3-Methylmalate (R03898, EC 4.2.1.35). Catalysed by 3-isopropylmalate/(R)-2-methylmalate dehydratase large subunit: leuC; 3-isopropylmalate/(R)-2-methylmalate dehydratase small subunit: leuD.
4) D-erythro-3-Methylmalate <=> 2-Oxobutanoate. 2-Oxobutanoate + CO2 + NADH + H+ <=> D-erythro-3-Methylmalate + NAD+ (R00994, EC 1.1.1.85). Catalysed by 3-isopropylmalate dehydrogenase: leuB, MME58_19535.

Reaction sequence 91 (genes listed for only part of it)
1) 5-(2-Hydroxyethyl)-4-methylthiazole <=> 4-Methyl-5-(2-phosphooxyethyl)thiazole. Reaction R04448. No gene is listed for this step.
2) New starting compound: 4-Amino-5-hydroxymethyl-2-methylpyrimidine <=> 4-Amino-2-methyl-5-(phosphooxymethyl)pyrimidine. ATP + 4-Amino-5-hydroxymethyl-2-methylpyrimidine <=> ADP + 4-Amino-2-methyl-5-(phosphooxymethyl)pyrimidine (R03471, EC 2.7.1.49). Catalysed by hydroxymethylpyrimidine/phosphomethylpyrimidine kinase: MME58_22265.
3) 4-Amino-2-methyl-5-(phosphooxymethyl)pyrimidine <=> 4-Amino-5-hydroxymethyl-2-methylpyrimidine diphosphate. Reaction R04509 (MME58_22265), as in step 7 of reaction sequence 76.
4) 4-Amino-5-hydroxymethyl-2-methylpyrimidine diphosphate + 4-Methyl-5-(2-phosphooxyethyl)thiazole <=> Thiamin monophosphate. 4-Amino-5-hydroxymethyl-2-methylpyrimidine diphosphate + 4-Methyl-5-(2-phosphooxyethyl)thiazole <=> Diphosphate + Thiamin monophosphate (R03223, EC 2.5.1.3). Catalysed by thiamine-phosphate pyrophosphorylase: thiE.

Reaction sequence 92 (genes listed for only part of it)
1) Putrescine <=> N-Acetylputrescine. Reaction R01156. No gene is listed for this step.
2) N-Acetylputrescine <=> N4-Acetylaminobutanal. N-Acetylputrescine + H2O + Oxygen <=> N4-Acetylaminobutanal + Ammonia + Hydrogen peroxide (R04025, EC 1.4.3.4). Catalysed by monoamine oxidase: MME58_01910, MME58_14715.
3) N4-Acetylaminobutanal <=> 4-Acetamidobutanoate. N4-Acetylaminobutanal + NAD+ + H2O <=> 4-Acetamidobutanoate + NADH + H+ (R05050, EC 1.2.1.3). Catalysed by aldehyde dehydrogenase (NAD+): MME58_17420, MME58_18085.
4) 4-Acetamidobutanoate <=> 4-Aminobutanoate. Reaction R01987. No gene is listed for this step.

Reaction sequence 93
1) Nitrate <=> Nitrite. Nitrite + Acceptor + H2O <=> Nitrate + Reduced acceptor (R00798, EC 1.7.99.-). Catalysed by assimilatory nitrate reductase catalytic subunit: MME58_10760.
2) Nitrite <=> Ammonia. Ammonia + 3 NAD+ + 2 H2O <=> Nitrite + 3 NADH + 3 H+ (R00787, EC 1.7.1.15). Catalysed by nitrite reductase (NADH) large subunit: nirB (MME58_15880); nitrite reductase (NADH) small subunit: nirD (MME58_15885).

Reaction sequence 94
1) Starch <=> D-Glucose 1-phosphate. Starch + Orthophosphate <=> Amylose + D-Glucose 1-phosphate (R02111, EC 2.4.1.1). Catalysed by glycogen phosphorylase: MME58_01475; 4-alpha-glucanotransferase: malQ (MME58_15255).
2) D-Glucose 1-phosphate <=> D-Glucose 6-phosphate (R08639, EC 5.4.2.2). Catalysed by phosphoglucomutase: pgm; phosphomannomutase / phosphoglucomutase: MME58_00750.

Reaction sequence 95 (genes listed for only part of it)
1) Sedoheptulose 7-phosphate <=> D-glycero-alpha-D-manno-Heptose 7-phosphate (R09769, EC 5.3.1.28). Catalysed by D-sedoheptulose 7-phosphate isomerase: MME58_21035.
2) D-glycero-alpha-D-manno-Heptose 7-phosphate <=> D-glycero-alpha-D-manno-Heptose 1,7-bisphosphate. Reaction R09770. No gene is listed for this step.
3) D-glycero-alpha-D-manno-Heptose 1,7-bisphosphate <=> D-glycero-alpha-D-manno-Heptose 1-phosphate. D-glycero-alpha-D-manno-Heptose 1,7-bisphosphate + H2O <=> D-glycero-alpha-D-manno-Heptose 1-phosphate + Orthophosphate (R09771, EC 3.1.3.83). Catalysed by D-glycero-D-manno-heptose 1,7-bisphosphate phosphatase: gmhB.
4) D-glycero-alpha-D-manno-Heptose 1-phosphate <=> GDP-D-glycero-alpha-D-manno-heptose. Reaction R09772. No gene is listed for this step.

Further reactions
3-Hydroxypropionyl-CoA <=> Propenoyl-CoA. 3-Hydroxypropionyl-CoA <=> Propenoyl-CoA + H2O (R03045, EC 4.2.1.17). Catalysed by enoyl-CoA hydratase: MME58_15435; 3-hydroxyacyl-CoA dehydrogenase / enoyl-CoA hydratase / 3-hydroxybutyryl-CoA epimerase / enoyl-CoA isomerase: fadB.
Propenoyl-CoA <=> Propanoyl-CoA. Propanoyl-CoA + NADP+ <=> Propenoyl-CoA + NADPH + H+ (R00919, EC 1.3.1.-). Catalysed by acrylyl-CoA reductase (NADPH): MME58_14380.
Propanoyl-CoA <=> (S)-Methylmalonyl-CoA. ATP + Propanoyl-CoA + HCO3- <=> ADP + Orthophosphate + (S)-Methylmalonyl-CoA (R01859, EC 6.4.1.3). Catalysed by acetyl-CoA/propionyl-CoA/long-chain acyl-CoA carboxylase, biotin carboxylase, biotin carboxyl carrier protein: MME58_02140.
4-Hydroxy-2-oxopentanoate <=> Pyruvate + Acetaldehyde. Acetaldehyde + Pyruvate <=> 4-Hydroxy-2-oxopentanoate (R00750, EC 4.1.3.39). Catalysed by 4-hydroxy 2-oxovalerate aldolase: MME58_15655.
3-Oxo-OPC8-CoA <=> OPC6-CoA. OPC6-CoA + Acetyl-CoA <=> CoA + 3-Oxo-OPC8-CoA (R07891, EC 2.3.1.16). Catalysed by acetyl-CoA acyltransferase: fadA.
3-Oxo-OPC6-CoA <=> OPC4-CoA. OPC4-CoA + Acetyl-CoA <=> CoA + 3-Oxo-OPC6-CoA (R07895, EC 2.3.1.16). Catalysed by acetyl-CoA acyltransferase: fadA.
3-Oxo-OPC4-CoA <=> (+)-7-Isojasmonic acid CoA. (+)-7-Isojasmonic acid CoA + Acetyl-CoA <=> CoA + 3-Oxo-OPC4-CoA (R07899, EC 2.3.1.16). Catalysed by acetyl-CoA acyltransferase: fadA.
Acetoacetyl-CoA <=> (R)-3-Hydroxybutanoyl-CoA. (R)-3-Hydroxybutanoyl-CoA + NADP+ <=> Acetoacetyl-CoA + NADPH + H+ (R01977, EC 1.1.1.36). Catalysed by acetoacetyl-CoA reductase: phbB (MME58_19525).
(R)-3-Hydroxybutanoyl-CoA <=> Crotonoyl-CoA. (R)-3-Hydroxybutanoyl-CoA <=> Crotonoyl-CoA + H2O (R03027, EC 4.2.1.55). Catalysed by 3-hydroxybutyryl-CoA dehydratase: MME58_19665.
2-Oxoglutarate <=> L-Glutamate. L-Glutamate + NADP+ + H2O <=> 2-Oxoglutarate + Ammonia + NADPH + H+ (R00248, EC 1.4.1.13). Catalysed by glutamate synthase (NADPH) large chain: gltB (MME58_01680); glutamate synthase (NADPH) small chain: MME58_01685.
D-Erythrose 4-phosphate + Glycerone phosphate <=> Sedoheptulose 1,7-bisphosphate. Sedoheptulose 1,7-bisphosphate <=> Glycerone phosphate + D-Erythrose 4-phosphate (R01829, EC 4.1.2.13). Catalysed by fructose-bisphosphate aldolase, class II: fba.
trans-Anhydromevalonate 5-phosphate <=> Isopentenyl phosphate. trans-Anhydromevalonate 5-phosphate <=> Isopentenyl phosphate + CO2 (R12895, EC 4.1.1.126). Catalysed by flavin prenyltransferase: ubiX.
Phosphoenolpyruvate <=> Pyruvate. ATP + Pyruvate <=> ADP + Phosphoenolpyruvate (R00200, EC 2.7.1.40). Catalysed by pyruvate kinase: pyk (MME58_20625).
Chorismate <=> Isochorismate (R01717, EC 5.4.4.2). Catalysed by salicylate biosynthesis isochorismate synthase: MME58_11990.
1,4-Dihydroxy-2-naphthoyl-CoA <=> 1,4-Dihydroxy-2-naphthoate. 1,4-Dihydroxy-2-naphthoyl-CoA + H2O <=> 1,4-Dihydroxy-2-naphthoate + CoA (R07262, EC 3.1.2.28). Catalysed by 1,4-dihydroxy-2-naphthoyl-CoA hydrolase: MME58_10390.
Delta1-Piperideine-2-carboxylate <=> L-Pipecolate. L-Pipecolate + NADP+ <=> Delta1-Piperideine-2-carboxylate + NADPH + H+ (R02203, EC 1.5.1.21). Catalysed by delta1-piperideine-2-carboxylate reductase: MME58_10980.
L-Pipecolate <=> (S)-2,3,4,5-Tetrahydropyridine-2-carboxylate. (S)-2,3,4,5-Tetrahydropyridine-2-carboxylate <=> L-Pipecolate (R08414). Catalysed by L-pipecolate oxidase: MME58_18030.
L-2-Aminoadipate <=> 2-Oxoadipate. L-2-Aminoadipate + 2-Oxoglutarate <=> 2-Oxoadipate + L-Glutamate (R01939, EC 2.6.1.39). Catalysed by 2-aminoadipate transaminase: MME58_09395; 2-aminoadipate transaminase: MME58_18040.
2-Oxoadipate <=> (R)-2-Hydroxyglutarate. 2-Oxoadipate + Oxygen <=> (R)-2-Hydroxyglutarate + CO2 (R13011, EC 1.13.11.93). Catalysed by 2-oxoadipate dioxygenase/decarboxylase: MME58_18045.
(R)-2-Hydroxyglutarate <=> 2-Oxoglutarate (R13036, EC 1.1.-.-). Catalysed by (R)-2-hydroxyglutarate dehydrogenase: MME58_13375.
Hydroxypyruvate <=> D-Glycerate. D-Glycerate + NAD+ <=> Hydroxypyruvate + NADH + H+ (R01388, EC 1.1.1.81). Catalysed by glyoxylate/hydroxypyruvate/2-ketogluconate reductase: MME58_05175; glyoxylate/hydroxypyruvate reductase: MME58_00380.
D-Glycerate <=> 2-Phospho-D-glycerate. D-Glycerate + ATP <=> 2-Phospho-D-glycerate + ADP (R08572, EC 2.7.1.165). Catalysed by glycerate 2-kinase: MME58_15960.
2-Phosphoglycolate <=> Glycolate. 2-Phosphoglycolate + H2O <=> Glycolate + Orthophosphate (R01334, EC 3.1.3.18). Catalysed by phosphoglycolate phosphatase: MME58_07980, MME58_23560.
Glycolate + Oxygen <=> Glyoxylate + Hydrogen peroxide (R00475, EC 1.1.3.15). Catalysed by glycolate dehydrogenase FAD-linked subunit: glcD (MME58_17050); glycolate dehydrogenase FAD-binding subunit: glcE (MME58_17055); glycolate dehydrogenase iron-sulfur subunit: glcF (MME58_17060).
Glyoxylate + L-Glutamate <=> 2-Oxoglutarate + Glycine. Glycine + 2-Oxoglutarate <=> Glyoxylate + L-Glutamate (R00372, EC 2.6.1.-). Catalysed by 2-aminoadipate transaminase: MME58_09395.
Glyoxylate <=> Glycine. L-Alanine + Glyoxylate <=> Pyruvate + Glycine (R00369, EC 2.6.1.-). Catalysed by 2-aminoadipate transaminase: MME58_09395.
Hydroxypyruvate <=> D-Glycerate. D-Glycerate + NADP+ <=> Hydroxypyruvate + NADPH + H+ (R01392, EC 1.1.1.79, 1.1.1.81). Catalysed by glyoxylate/hydroxypyruvate/2-ketogluconate reductase: MME58_05175; glyoxylate/hydroxypyruvate reductase: MME58_00380.
Uridine <=> alpha-D-Ribose 1-phosphate. Uridine + Orthophosphate <=> Uracil + alpha-D-Ribose 1-phosphate (R01876, EC 2.4.2.2). Catalysed by purine/pyrimidine-nucleoside phosphorylase: MME58_09345.
Demethylmenaquinol <=> Menaquinol. Demethylmenaquinol + S-Adenosyl-L-methionine <=> Menaquinol + S-Adenosyl-L-homocysteine (R09736, EC 2.1.1.163). Catalysed by demethylmenaquinone methyltransferase / 2-methoxy-6-polyprenyl-1,4-benzoquinol methylase: ubiE.
D-Xylulose <=> D-Xylulose 5-phosphate. ATP + D-Xylulose <=> ADP + D-Xylulose 5-phosphate (R01639, EC 2.7.1.17). Catalysed by xylulokinase: xylB (MME58_12875).
trans-Cinnamate <=> cis-3-(3-Carboxyethenyl)-3,5-cyclohexadiene-1,2-diol. trans-Cinnamate + Oxygen + NADH + H+ <=> cis-3-(3-Carboxyethenyl)-3,5-cyclohexadiene-1,2-diol + NAD+ (R06783, EC 1.14.12.19). Catalysed by 3-phenylpropionate/trans-cinnamate dioxygenase ferredoxin reductase component: MME58_14750; 3-phenylpropionate/trans-cinnamate dioxygenase ferredoxin component: MME58_14755.
p-Tolualdehyde <=> Toluate. p-Tolualdehyde + NADP+ + H2O <=> Toluate + NADPH + H+ (R05289, EC 1.2.1.28). Catalysed by benzaldehyde dehydrogenase (NAD): MME58_14285.
2-Methylbenzaldehyde <=> o-Toluate. 2-Methylbenzaldehyde + NADP+ + H2O <=> o-Toluate + NADPH + H+ (R05663, EC 1.2.1.28). Catalysed by benzaldehyde dehydrogenase (NAD): MME58_14285.
3-Methylbenzaldehyde <=> m-Methylbenzoate. 3-Methylbenzaldehyde + NADP+ + H2O <=> m-Methylbenzoate + NADPH + H+ (R05664, EC 1.2.1.28). Catalysed by benzaldehyde dehydrogenase (NAD): MME58_14285.
5-Carboxy-2-pentenoyl-CoA <=> (3S)-3-Hydroxyadipyl-CoA. 5-Carboxy-2-pentenoyl-CoA + H2O <=> (3S)-3-Hydroxyadipyl-CoA (R06942, EC 4.2.1.17). Catalysed by enoyl-CoA hydratase: MME58_15435; 3-hydroxyacyl-CoA dehydrogenase / enoyl-CoA hydratase / 3-hydroxybutyryl-CoA epimerase / enoyl-CoA isomerase: fadB.
(3S)-3-Hydroxyadipyl-CoA <=> 3-Oxoadipyl-CoA. (3S)-3-Hydroxyadipyl-CoA + NAD+ <=> 3-Oxoadipyl-CoA + NADH + H+ (R06941, EC 1.1.1.35). Catalysed by 3-hydroxyacyl-CoA dehydrogenase / enoyl-CoA hydratase / 3-hydroxybutyryl-CoA epimerase / enoyl-CoA isomerase: fadB.
3-Oxoadipyl-CoA <=> Succinyl-CoA. Succinyl-CoA + Acetyl-CoA <=> CoA + 3-Oxoadipyl-CoA (R00829, EC 2.3.1.16). Catalysed by acetyl-CoA acyltransferase: fadA.
Coproporphyrin III <=> Fe-coproporphyrin III. Fe-coproporphyrin III + 2 H+ <=> Coproporphyrin III + Fe2+ (R11329, EC 4.99.1.9). Catalysed by protoporphyrin/coproporphyrin ferrochelatase: hemH.
L-Tryptophan <=> L-Formylkynurenine. L-Tryptophan + Oxygen <=> L-Formylkynurenine (R00678, EC 1.13.11.11). Catalysed by tryptophan 2,3-dioxygenase: MME58_13650.
Pyruvate <=> L-Alanine. L-Alanine + 2-Oxoglutarate <=> Pyruvate + L-Glutamate (R00258, EC 2.6.1.2). Catalysed by alanine-synthesizing transaminase: MME58_18600.
N-Acetyl-L-citrulline <=> L-Citrulline. N-Acetyl-L-citrulline + H2O <=> Acetate + L-Citrulline (R09107, EC 3.5.1.16). Catalysed by acetylornithine deacetylase: argE.
Anthraniloyl-CoA <=> 2-Methylquinolin-4-ol. Anthraniloyl-CoA + 2 Malonyl-CoA <=> 2-Methylquinolin-4-ol + 3 CO2 + 3 CoA (R12049, EC 2.3.1.-). Catalysed by acyl carrier protein: MME58_01815, MME58_01820, acpP (MME58_08020), acpP (MME58_25570).
Indoleglycerol phosphate <=> Indole. Indoleglycerol phosphate <=> Indole + D-Glyceraldehyde 3-phosphate (R02340, EC 4.2.1.20). Catalysed by tryptophan synthase alpha chain: trpA; tryptophan synthase beta chain: trpB.
Acetate <=> Acetyl-CoA. ATP + Acetate + CoA <=> AMP + Diphosphate + Acetyl-CoA (R00235, EC 6.2.1.1). Catalysed by acetyl-CoA synthetase: acs (MME58_18345).
L-Gulonate <=> L-Gulono-1,4-lactone. L-Gulono-1,4-lactone + H2O <=> L-Gulonate (R02933, EC 3.1.1.17). Catalysed by gluconolactonase: MME58_05770, MME58_11715.
5,10-Methylenetetrahydrofolate <=> 5-Methyltetrahydrofolate. 5-Methyltetrahydrofolate + NAD+ <=> 5,10-Methylenetetrahydrofolate + NADH + H+ (R07168, EC 1.5.1.54). Catalysed by methylenetetrahydrofolate reductase (NADH): metF (MME58_01930).
L-4-Hydroxyphenylglycine + L-Arginine + L-Serine <=> Nocardicin G. 5 ATP + 3 L-4-Hydroxyphenylglycine + L-Arginine + L-Serine + H2O <=> 5 AMP + 5 Diphosphate + Nocardicin G + L-4-Hydroxyphenylglycyl-L-arginine (R10880). Catalysed by MbtH protein: MME58_09990.
2-Dehydro-3-deoxy-D-gluconate <=> 2-Dehydro-3-deoxy-6-phospho-D-gluconate. ATP + 2-Dehydro-3-deoxy-D-gluconate <=> ADP + 2-Dehydro-3-deoxy-6-phospho-D-gluconate (R01541, EC 2.7.1.45). Catalysed by 2-dehydro-3-deoxygluconokinase: MME58_13260.
O-Phospho-L-serine <=> N-[(2S)-2-Amino-2-carboxyethyl]-L-glutamate. O-Phospho-L-serine + L-Glutamate <=> N-[(2S)-2-Amino-2-carboxyethyl]-L-glutamate + Orthophosphate (R11705, EC 2.5.1.140). Catalysed by N-(2-amino-2-carboxyethyl)-L-glutamate synthase: sbnB (MME58_14340).
2-[(2-Aminoethylcarbamoyl)methyl]-2-hydroxybutanedioate <=> 2-[(L-Alanin-3-ylcarbamoyl)methyl]-3-(2-aminoethylcarbamoyl)-2-hydroxypropanoate. ATP + 2-[(2-Aminoethylcarbamoyl)methyl]-2-hydroxybutanedioate + L-2,3-Diaminopropanoate <=> AMP + Diphosphate + 2-[(L-Alanin-3-ylcarbamoyl)methyl]-3-(2-aminoethylcarbamoyl)-2-hydroxypropanoate (R12311, EC 6.3.2.55). Catalysed by 2-[(L-alanin-3-ylcarbamoyl)methyl]-3-(2-aminoethylcarbamoyl)-2-hydroxypropanoate/diaminobutyryl-citryl-ethanolamine synthase: MME58_13590.
2-[(L-Alanin-3-ylcarbamoyl)methyl]-3-(2-aminoethylcarbamoyl)-2-hydroxypropanoate <=> Staphyloferrin B. ATP + 2-[(L-Alanin-3-ylcarbamoyl)methyl]-3-(2-aminoethylcarbamoyl)-2-hydroxypropanoate + 2-Oxoglutarate <=> AMP + Diphosphate + Staphyloferrin B (R12312, EC 6.3.2.56). Catalysed by staphyloferrin B/achromobactin synthase: MME58_13600.
Thiamin monophosphate <=> Thiamine. Thiamin monophosphate + H2O <=> Thiamine + Orthophosphate (R02135, EC 3.1.3.100). Catalysed by ribosome biogenesis GTPase / thiamine phosphate phosphatase: rsgA (MME58_02460).
2-trans,6-trans-Farnesal <=> Farnesoic acid. 2-trans,6-trans-Farnesal + NAD+ + H2O <=> Farnesoic acid + NADH + H+ (R08146, EC 1.2.1.3). Catalysed by aldehyde dehydrogenase (NAD+): MME58_17420, MME58_18085.
3-Ureidopropionate <=> beta-Alanine. 3-Ureidopropionate + H2O <=> beta-Alanine + CO2 + Ammonia (R00905, EC 3.5.1.6). Catalysed by beta-ureidopropionase / N-carbamoyl-L-amino-acid hydrolase: MME58_15560.
(R)-3-Ureidoisobutyrate <=> (R)-3-Amino-2-methylpropanoate. (R)-3-Ureidoisobutyrate + H2O <=> (R)-3-Amino-2-methylpropanoate + CO2 + Ammonia (R04666, EC 3.5.1.6). Catalysed by beta-ureidopropionase / N-carbamoyl-L-amino-acid hydrolase: MME58_15560.
L-Threonine <=> 2-Oxobutanoate. L-Threonine <=> 2-Oxobutanoate + Ammonia (R00996, EC 4.3.1.19). Catalysed by threonine dehydratase: ilvA.
7,8-Dihydroneopterin 3'-triphosphate <=> 6-Pyruvoyltetrahydropterin. 7,8-Dihydroneopterin 3'-triphosphate <=> 6-Pyruvoyltetrahydropterin + Triphosphate (R04286, EC 4.2.3.12). Catalysed by 6-pyruvoyltetrahydropterin/6-carboxytetrahydropterin synthase: queD.
Ammonia <=> L-Glutamine. ATP + L-Glutamate + Ammonia <=> ADP + Orthophosphate + L-Glutamine (R00253, EC 6.3.1.2). Catalysed by glutamine synthetase: glnT (MME58_11910), MME58_17885, glnA (MME58_24640), MME58_24885, MME58_24890.
Very-long-chain acyl-CoA <=> Very-long-chain alpha-carboxyacyl-CoA. ATP + Very-long-chain acyl-CoA + HCO3- <=> ADP + Orthophosphate + Very-long-chain alpha-carboxyacyl-CoA (R13256, EC 6.4.1.-). Catalysed by acetyl-CoA/propionyl-CoA/long-chain acyl-CoA carboxylase, biotin carboxylase, biotin carboxyl carrier protein: MME58_02140.
L-Aspartate 4-semialdehyde <=> L-2,4-Diaminobutanoate. L-Glutamate + L-Aspartate 4-semialdehyde <=> 2-Oxoglutarate + L-2,4-Diaminobutanoate (R06977, EC 2.6.1.76). Catalysed by diaminobutyrate-2-oxoglutarate transaminase: MME58_09985, MME58_13570.
3-Oxopropanoate <=> Acetyl-CoA. 3-Oxopropanoate + CoA + NAD+ <=> Acetyl-CoA + CO2 + NADH + H+ (R00705, EC 1.2.1.18, 1.2.1.27). Catalysed by malonate-semialdehyde dehydrogenase (acetylating) / methylmalonate-semialdehyde dehydrogenase: MME58_03040, MME58_03105, MME58_16770.
3-Oxopropanoate <=> Acetyl-CoA. 3-Oxopropanoate + CoA + NADP+ <=> Acetyl-CoA + CO2 + NADPH + H+ (R00706, EC 1.2.1.18). Catalysed by malonate-semialdehyde dehydrogenase (acetylating) / methylmalonate-semialdehyde dehydrogenase: MME58_03040, MME58_03105, MME58_16770.

The pathway described above: Metabolic pathways - Pseudomonas syringae pv. tagetis
KEGG pathway psyi01100
